Cardiolipin Biosynthesis CL(18:0/22:5(4Z,7Z,10Z,13Z,16Z)/16:0/20:4(5Z,8Z,11Z,14Z)) (SMP0213338)

Organism: Homo sapiens
Category: Metabolite Pathway / Metabolic

Reactions among these elements
1. Dihydroxyacetone phosphate + NADH => Glycerol 3-phosphate + NAD; catalysed by Glycerol-3-phosphate dehydrogenase [NAD(+)], cytoplasmic (GPD1)
2. LysoPA(18:0/0:0) + Osbondoyl-CoA => PA(18:0/22:5(4Z,7Z,10Z,13Z,16Z)) + Coenzyme A; catalysed by 1-Acyl-sn-glycerol-3-phosphate acyltransferase epsilon (AGPAT5)
3. Cytidine triphosphate + PA(18:0/22:5(4Z,7Z,10Z,13Z,16Z)) => Pyrophosphate + CDP-DG(18:0/22:5(4Z,7Z,10Z,13Z,16Z)); catalysed by Phosphatidate cytidylyltransferase 2 (CDS2)
4. CDP-DG(18:0/22:5(4Z,7Z,10Z,13Z,16Z)) + Glycerol 3-phosphate => PGP(18:0/22:5(4Z,7Z,10Z,13Z,16Z)) + Cytidine monophosphate; catalysed by CDP-diacylglycerol--glycerol-3-phosphate 3-phosphatidyltransferase, mitochondrial (PGS1)

Proteins
Glycerol-3-phosphate dehydrogenase [NAD(+)], cytoplasmic (GPD1, P21695); 1-Acyl-sn-glycerol-3-phosphate acyltransferase epsilon (AGPAT5, Q9NUQ2); Phosphatidate cytidylyltransferase 2 (CDS2, O95674); CDP-diacylglycerol--glycerol-3-phosphate 3-phosphatidyltransferase, mitochondrial (PGS1, Q32NB8); Phosphatidylglycerophosphatase and protein-tyrosine phosphatase 1 (PTPMT1, Q8WUK0); Cardiolipin synthase (CRLS1, Q9UJA2); Glycerol-3-phosphate acyltransferase

Genes in the diagram
GPAM

Metabolites
CDP-DG(16:0/20:4(5Z,8Z,11Z,14Z)); CDP-DG(18:0/22:5(4Z,7Z,10Z,13Z,16Z)); Coenzyme A; Cytidine monophosphate; Cytidine triphosphate; Dihydroxyacetone phosphate; Glycerol 3-phosphate; Heptadecanoyl-CoA; Hydrogen Ion; LysoPA(18:0/0:0); NAD; NADH; Osbondoyl-CoA; PA(18:0/22:5(4Z,7Z,10Z,13Z,16Z)); PG(16:0/16:0); PGP(18:0/22:5(4Z,7Z,10Z,13Z,16Z)); Phosphate; Pyrophosphate; Water

Description
Cardiolipin (CL) is an important component of the inner mitochondrial membrane where it constitutes about 20% of the total lipid composition. It is essential for the optimal function of numerous enzymes that are involved in mitochondrial energy metabolism (Wikipedia). Cardiolipin biosynthesis occurs mainly in the mitochondria, but there also exists an alternative synthesis route for CDP-diacylglycerol that takes place in the endoplasmic reticulum. This second route may supplement this pathway. All membrane-localized enzymes are coloured dark green in the image. First, dihydroxyacetone phosphate (or glycerone phosphate) from glycolysis is used by the cytosolic enzyme glycerol-3-phosphate dehydrogenase [NAD(+)] to synthesize sn-glycerol 3-phosphate. Second, the mitochondrial outer membrane enzyme glycerol-3-phosphate acyltransferase esterifies an acyl-group to the sn-1 position of sn-glycerol 3-phosphate to form 1-acyl-sn-glycerol 3-phosphate (lysophosphatidic acid or LPA). Third, the enzyme 1-acyl-sn-glycerol-3-phosphate acyltransferase converts LPA into phosphatidic acid (PA or 1,2-diacyl-sn-glycerol 3-phosphate) by esterifying an acyl-group to the sn-2 position of the glycerol backbone. PA is then transferred to the inner mitochondrial membrane to continue cardiolipin synthesis. Fourth, magnesium-dependent phosphatidate cytidylyltransferase catalyzes the conversion of PA into CDP-diacylglycerol. Fifth, CDP-diacylglycerol--glycerol-3-phosphate 3-phosphatidyltransferase synthesizes phosphatidylglycerophosphate (PGP). Sixth, phosphatidylglycerophosphatase and protein-tyrosine phosphatase dephosphorylates PGP to form phosphatidylglycerol (PG). Last, cardiolipin synthase catalyzes the synthesis of cardiolipin by transferring a phosphatidyl group from a second CDP-diacylglycerol to PG. It requires a divalent metal cation cofactor.

References
PMID 16678169, PMID 21173190, PMID 22409430, PMID 18238778, PMID 16460752, PMID 24549054, PMID 7772607, PMID 14702039, PMID 17974005